Transport of unknown mechanism in Pantoea dispersa
Subsystem of Pantoea.dispersa_5_model (LanCong07/maize), a genome-scale metabolic model of Pantoea dispersa. It holds 6 reactions.
The model file names no subsystems; reactions are grouped by the subsystem or pathway that their identifiers have in BiGG, VMH, KEGG or MetaCyc, so a group may be only a fragment of its pathway.

Boundary reactions, extracellular space, both ways: 2-Oxoglutarate; Fumarate; (R)-mevalonate; (R)-Pantothenate; Succinate; Thiamin.